One subsystem of EMBL GEMs Kurthia massiliensis JC30T, a genome-scale metabolic model of Kurthia massiliensis JC30T: 29 reactions and 11 genes.
The model file names no subsystems; reactions are grouped by the subsystem or pathway that their identifiers have in BiGG, VMH, KEGG or MetaCyc, so a group may be only a fragment of its pathway.

reaction | equation | compartment | EC | gene rule | PMID
Calcium / sodium antiporter (1:1) | Calcium [cytosol] + Sodium [periplasm] <=> Sodium [cytosol] + Calcium [periplasm] | several | - | - | -
Chloride transport out via proton antiport (2:1) (periplasm) | H+ [cytosol] + 2 Chloride [periplasm] => 2 Chloride [cytosol] + H+ [periplasm] | several | - | - | -
Cuprous Oxidase (Cu+1) | 4 Cu+ + 4 H+ + O2 => 4 Cu2+ + 2 H2O | periplasm | 1.16.3 | WP_010287386.1 | -
Copper transport in via permease (no H+) | Cu2+ [periplasm] => Cu2+ [cytosol] | several | - | WP_010290706.1 | -
FMNH2-dependent monooxygenase | Reduced FMN + Isethionic acid + O2 => FMN + Glycolaldehyde + H+ + H2O + Sulfite | cytosol | 1.14.14.5 | WP_010288724.1 or WP_084761356.1 | -
FMNH2-dependent monooxygenase (methanesulfonate) | Reduced FMN + Methanesulfonate + O2 => Formaldehyde + FMN + H+ + H2O + Sulfite | cytosol | 1.14.14.5 | WP_010288724.1 or WP_084761356.1 | -
FMNH2-dependent monooxygenase (ethanesulfonate) | Ethanesulfonate + Reduced FMN + O2 => Acetaldehyde + FMN + H+ + H2O + Sulfite | cytosol | - | WP_010288724.1 or WP_084761356.1 | -
FMNH2-dependent monooxygenase (butanesulfonate) | Butanesulfonate + Reduced FMN + O2 => Butanal + FMN + H+ + H2O + Sulfite | cytosol | 1.14.14.5 | WP_010288724.1 or WP_084761356.1 | -
FMNH2-dependent monooxygenase (sulfoacetate) | Reduced FMN + O2 + Sulfoacetate => FMN + Glyoxylate + H+ + H2O + Sulfite | cytosol | - | WP_010288724.1 or WP_084761356.1 | -
Iron (II) transport via ABC system (periplasm) | ATP [cytosol] + H2O [cytosol] + Fe2+ [periplasm] => ADP [cytosol] + Fe2+ [cytosol] + H+ [cytosol] + Phosphate [cytosol] | several | - | WP_010289617.1 | -
Iron (+2) transport in via permease (no H+) | Fe2+ [periplasm] => Fe2+ [cytosol] | several | - | WP_010290706.1 | -
Enterochelin transport (secretion periplasm) | Enterochelin [periplasm] + H+ [periplasm] => H+ [cytosol] + Enterochelin [extracellular space] | several | - | - | -
Ferroxidase | 4 Fe2+ + 4 H+ + O2 => 4 Fe3+ + 2 H2O | periplasm | 1.16.3.1 | WP_010287386.1 | -
Magnesium (Mg+2) ABC transporter (ubtake, periplasm) | ATP [cytosol] + H2O [cytosol] + Magnesium [periplasm] => ADP [cytosol] + H+ [cytosol] + Magnesium [cytosol] + Phosphate [cytosol] | several | 3.6.3.2 | WP_010290080.1 | -
Molybdate transport via ABC system (periplasm) | ATP [cytosol] + H2O [cytosol] + Molybdate [periplasm] => ADP [cytosol] + H+ [cytosol] + Molybdate [cytosol] + Phosphate [cytosol] | several | 3.6.3.29 | WP_010285887.1 and WP_010285888.1 and WP_010285890.1 and WP_010285892.1 | -
Ammonia reversible transport (periplasm) | Ammonium [periplasm] <=> Ammonium [cytosol] | several | - | none (spontaneous) | -
Nickle (Ni+2) transport out via proton antiport (periplasm) | Nickel [cytosol] + H+ [periplasm] => H+ [cytosol] + Nickel [periplasm] | several | - | WP_084761371.1 | -
Nitrate transport in via nitrite antiport (periplasm) | Nitrite [cytosol] + Nitrate [periplasm] => Nitrate [cytosol] + Nitrite [periplasm] | several | - | - | -
O2 transport via diffusion (periplasm) | O2 [periplasm] <=> O2 [cytosol] | several | - | none (spontaneous) | -
Sulfate transport via ABC system (periplasm) | ATP [cytosol] + H2O [cytosol] + Sulfate [periplasm] => ADP [cytosol] + H+ [cytosol] + Phosphate [cytosol] + Sulfate [cytosol] | several | 3.6.3.25 | WP_010285887.1 and WP_010285888.1 and WP_010285890.1 and WP_010285892.1 | -
Thiosulfate transport via ABC system (periplasm) | ATP [cytosol] + H2O [cytosol] + Thiosulfate [periplasm] => ADP [cytosol] + H+ [cytosol] + Phosphate [cytosol] + Thiosulfate [cytosol] | several | 3.6.3.25 | WP_010285887.1 and WP_010285888.1 and WP_010285890.1 and WP_010285892.1 | -
Cadmium (Cd+2) transport out via proton antiport (periplasm) | Cadmium [cytosol] + H+ [periplasm] => H+ [cytosol] + Cadmium [periplasm] | several | - | WP_084761371.1 | -
Cadmium (+2) transport in via permease (no H+) | Cadmium [periplasm] => Cadmium [cytosol] | several | - | WP_010290706.1 | -
Cobalt (Co+2) transport out via proton antiport (periplasm) | Co2+ [cytosol] + H+ [periplasm] => H+ [cytosol] + Co2+ [periplasm] | several | - | WP_084761371.1 | -
Cobalt transport in via permease (no H+) | Co2+ [periplasm] => Co2+ [cytosol] | several | - | WP_010290706.1 | -
Manganese (Mn+2) transport out via proton antiport (periplasm) | Mn2+ [cytosol] + H+ [periplasm] => H+ [cytosol] + Mn2+ [periplasm] | several | - | WP_084761371.1 | -
Manganese transport in via permease (no H+) | Mn2+ [periplasm] => Mn2+ [cytosol] | several | - | WP_010290706.1 | -
Zinc (Zn+2) transport out via proton antiport (periplasm) | Zinc [cytosol] + H+ [periplasm] => H+ [cytosol] + Zinc [periplasm] | several | - | WP_084761371.1 | -
Zinc transport in via permease (no H+) | Zinc [periplasm] => Zinc [cytosol] | several | - | WP_010290706.1 | -

Subsystem: Inorganic Ion Transport and Metabolism